One subsystem of 2702.343 (emmamglass/bacterialvaginosis_interactions), a genome-scale metabolic model of Gardnerella vaginalis: 4 reactions and 3 genes.
The model file names no subsystems; reactions are grouped by the subsystem or pathway that their identifiers have in BiGG, VMH, KEGG or MetaCyc, so a group may be only a fragment of its pathway.
Identifiers like gvh:HMPREF9231_0304 are KEGG genes, often of other species, which seem to stand in for this genome's matching genes.

- ATP + Propionyl-CoA + H2CO3 -> D-methylmalonyl-CoA + ADP + Phosphate + H+ in the cytosol. Propionyl-Coa Carboxylase (EC 6.4.1.3), encoded by gvh:HMPREF9231_0304 or gvg:HMPREF0421_21230.
- 2-Oxoglutarate + L-Valine <-> L-Glutamate + 3-Methyl-2-oxobutanoate in the cytosol. Valine Transaminase (EC 2.6.1.42, 2.6.1.6), encoded by gvg:HMPREF0421_20722.
- L-Isoleucine + 2-Oxoglutarate <-> 3MOP + L-Glutamate in the cytosol. Isoleucine Transaminase (EC 2.6.1.42), encoded by gvg:HMPREF0421_20722.
- L-Leucine + 2-Oxoglutarate <-> 4MOP + L-Glutamate in the cytosol. BRANCHED-CHAINAMINOTRANSFERLEU-RXN (EC 2.6.1.42, 2.6.1.6, 2.6.1.67), encoded by gvg:HMPREF0421_20722.

Subsystem: Valine, leucine and isoleucine degradation